L-tyrosine degradation III in an organism or community that the file does not name
Subsystem of GCA_003086375-draft (mjrimon/Sulfolobus-panGEM), a genome-scale metabolic model of an organism or community that the file does not name. It holds 3 reactions and 2 genes.

1. L-Tryptophan:2-oxoglutarate aminotransferase, EC 2.6.1.1, 2.6.1.57, 2.6.1.27
   2-Oxoglutarate + L-Tryptophan <=> L-Glutamate + Indolepyruvate  (cytosol)
   Genes: PVU69375.1

2. L-Phenylalanine:2-oxoglutarate aminotransferase, EC 2.6.1.1, 2.6.1.57, 2.6.1.27
   2-Oxoglutarate + L-Phenylalanine <=> L-Glutamate + Phenylpyruvate  (cytosol)
   Genes: PVU69375.1 or PVU70880.1

3. 5-Hydroxy-L-tryptophan:2-oxoglutarate aminotransferase, EC 2.6.1.1, 2.6.1.57, 2.6.1.27
   2-Oxoglutarate + 5-Hydroxy-L-tryptophan <=> L-Glutamate + 5-Hydroxyindolepyruvate  (cytosol)
   Genes: PVU69375.1